Pyruvate metabolism in Brucella abortus A13334
Subsystem of Path2Models BMID000000141673, a genome-scale metabolic model of Brucella abortus A13334. It holds 41 reactions and 55 genes.
The model assigns no subsystems; reactions are grouped by the KEGG pathway of their KEGG reaction, so a group may be only a fragment of its pathway. Arrows are two-way because the pipeline did not curate directions.

1. Acetyl-CoA:acetyl-CoA C-acetyltransferase, EC 2.3.1.16, 2.3.1.9
   CoA + acetoacetyl-CoA(4-) <-> 2 acetyl-CoA(4-)  (intracellular)
   Genes: BAA13334_I01150 or BAA13334_II00925 or BAA13334_II01454

2. acetyl-CoA:enzyme N6-(dihydrolipoyl)lysine S-acetyltransferase, EC 2.3.1.12
   dihydrolipoylprotein + acetyl-CoA(4-) <-> CoA + [Dihydrolipoyllysine-residue acetyltransferase] S-acetyldihydrolipoyllysine  (intracellular)
   Genes: BAA13334_I02173 or BAA13334_II00014 or BAA13334_II00267 or BAA13334_I00923 or BAA13334_I02170 or BAA13334_I02171 or BAA13334_I02174 or BAA13334_II01340

3. R03270, EC 1.2.4.1
   H(+) + [Dihydrolipoyllysine-residue acetyltransferase] S-acetyldihydrolipoyllysine + Thiamine diphosphate <-> 2-Hydroxyethyl-ThPP + Enzyme N6-(lipoyl)lysine  (intracellular)
   Genes: BAA13334_I02170 or BAA13334_I02171 or BAA13334_I00923 or BAA13334_I02173 or BAA13334_I02174 or BAA13334_II00014 or BAA13334_II00267 or BAA13334_II01340

4. pyruvate:thiamin diphosphate acetaldehydetransferase (decarboxylating), EC 1.2.4.1, 2.2.1.6, 4.1.1.1
   H(+) + H(+) + pyruvate + Thiamine diphosphate <-> CO(2) + 2-Hydroxyethyl-ThPP  (intracellular)
   Genes: BAA13334_I02170 or BAA13334_I02171 or BAA13334_I01756 or BAA13334_I01758 or BAA13334_II00683 or BAA13334_I00923 or BAA13334_I02173 or BAA13334_I02174 or BAA13334_II00014 or BAA13334_II00267 or BAA13334_II01340

5. ATP:oxaloacetate carboxy-lyase (transphosphorylating;phosphoenolpyruvate-forming), EC 4.1.1.49
   CO(2) + ADP + phosphoenolpyruvate <-> ATP + oxaloacetate  (intracellular)
   Genes: BAA13334_I00646

6. (S)-malate:NAD+ oxidoreductase, EC 1.1.1.299, 1.1.1.37, 1.1.1.38
   H(+) + NADH(2-) + oxaloacetate <-> NAD(+) + (S)-malate  (intracellular)
   Genes: BAA13334_I00906

7. (S)-malate hydro-lyase (fumarate-forming), EC 4.2.1.2
   H2O + fumarate(2-) <-> (S)-malate  (intracellular)
   Genes: BAA13334_I02436 or BAA13334_II00514

8. (S)-Malate:NADP+ oxidoreductase(oxaloacetate-decarboxylating), EC 1.1.1.38, 1.1.1.39, 1.1.1.40, 4.1.1.3
   CO(2) + pyruvate + NADPH <-> NADP(+) + (S)-malate  (intracellular)
   Genes: BAA13334_I00233 or BAA13334_I00234 or BAA13334_I02351

9. acetyl-CoA:glyoxylate C-acetyltransferase (thioester-hydrolysing, carboxymethyl-forming), EC 2.3.3.9, 4.1.3.2
   H2O + acetyl-CoA(4-) + glyoxylate <-> H(+) + CoA + (S)-malate  (intracellular)
   Genes: BAA13334_I01348

10. (S)-malate:NAD+ oxidoreductase (decarboxylating), EC 1.1.1.38, 1.1.1.39, 1.1.1.40, 4.1.1.3
   NAD(+) + (S)-malate <-> NADH(2-) + CO(2) + pyruvate  (intracellular)
   Genes: BAA13334_I00233 or BAA13334_I00234 or BAA13334_I02351

11. pyruvate:ferredoxin 2-oxidoreductase (CoA-acetylating), EC 1.2.7.-, 1.2.7.1
   H(+) + CO(2) + reduced ferredoxin + acetyl-CoA(4-) <-> CoA + oxidized ferredoxin + pyruvate  (intracellular)
   Genes: BAA13334_I00923 or BAA13334_I02170 or BAA13334_I02171 or BAA13334_I02173 or BAA13334_I02174 or BAA13334_II00014 or BAA13334_II00267 or BAA13334_II01340

12. ATP:pyruvate 2-O-phosphotransferase, EC 2.7.1.40
   pyruvate + ATP <-> H(+) + ADP + phosphoenolpyruvate  (intracellular)
   Genes: BAA13334_I01181 or BAA13334_I02855

13. ATP:pyruvate,phosphate phosphotransferase, EC 2.7.9.1
   pyruvate + ATP + phosphate <-> H(+) + diphosphate(3-) + AMP + phosphoenolpyruvate  (intracellular)
   Genes: BAA13334_I03129

14. NTP:pyruvate O2-phosphotransferase, EC 2.7.1.40
   pyruvate + ribonucleoside triphosphate <-> ribonucleoside diphosphate + phosphoenolpyruvate  (intracellular)
   Genes: BAA13334_I01181

15. phosphate:oxaloacetate carboxy-lyase (adding phosphate;phosphoenolpyruvate-forming), EC 4.1.1.31
   H(+) + oxaloacetate + phosphate <-> CO(2) + H2O + phosphoenolpyruvate  (intracellular)
   Genes: BAA13334_I00646

16. GTP:oxaloacetate carboxy-lyase (adding GTP;phosphoenolpyruvate-forming), EC 4.1.1.32
   H(+) + oxaloacetate + GTP <-> CO(2) + GDP(2-) + phosphoenolpyruvate  (intracellular)
   Genes: BAA13334_I00646

17. ITP:oxaloacetate carboxy-lyase (adding ITP; phosphoenolpyruvate-forming), EC 4.1.1.32, 4.1.1.49
   H(+) + CO(2) + phosphoenolpyruvate + IDP <-> ITP(3-) + oxaloacetate  (intracellular)
   Genes: BAA13334_I00646

18. Pyruvate:carbon-dioxide ligase (ADP-forming), EC 6.4.1.1
   pyruvate + ATP + bicarbonate <-> H(+) + oxaloacetate + ADP + phosphate  (intracellular)
   Genes: BAA13334_I01137

19. (S)-Lactate:oxaloacetate oxidoreductase, EC 1.1.99.7
   pyruvate + (S)-malate <-> (S)-lactate + oxaloacetate  (intracellular)
   Genes: BAA13334_II00727

20. (S)-Lactate:ferricytochrome-c 2-oxidoreductase, EC 1.1.2.3
   2 H(+) + pyruvate + 2 ferrocytochrome c <-> (S)-lactate + 2 ferricytochrome c  (intracellular)
   Genes: BAA13334_II00727

21. (R)-Lactate:ferricytochrome-c 2-oxidoreductase, EC 1.1.2.4
   2 H(+) + pyruvate + 2 ferrocytochrome c <-> 2 ferricytochrome c + (R)-lactate  (intracellular)
   Genes: BAA13334_I01721

22. (R)-Lactate:NAD+ oxidoreductase, EC 1.1.1.28
   H(+) + NADH(2-) + pyruvate <-> (R)-lactate + NAD(+)  (intracellular)
   Genes: BAA13334_II00064

23. (R)-S-Lactoylglutathione hydrolase, EC 3.1.2.6
   H(+) + (R)-lactate + glutathione <-> (R)-S-lactoylglutathionate(1-) + H2O  (intracellular)
   Genes: BAA13334_I00893

24. (R)-S-Lactoylglutathione methylglyoxal-lyase (isomerizing), EC 4.4.1.5
   methylglyoxal + glutathione <-> (R)-S-lactoylglutathionate(1-)  (intracellular)
   Genes: BAA13334_I00386 or BAA13334_I01960

25. Acetaldehyde:NAD+ oxidoreductase, EC 1.17.1.4, 1.2.1.18, 1.2.1.19, 1.2.1.21, 1.2.1.22, 1.2.1.24, 1.2.1.28, 1.2.1.3, 1.2.1.31, 1.2.1.32, 1.2.1.36, 1.2.1.39, 1.2.1.41, 1.2.1.46, 1.2.1.47, 1.2.1.48, 1.2.1.5, 1.2.1.69, 1.2.1.8, 1.5.1.12
   H2O + acetaldehyde + NAD(+) <-> 2 H(+) + NADH(2-) + acetate  (intracellular)
   Genes: BAA13334_I00128 or BAA13334_II00752

26. ATP:acetate phosphotransferase, EC 2.7.2.1, 2.7.2.15
   acetyl phosphate(2-) + ADP <-> acetate + ATP  (intracellular)
   Genes: BAA13334_II01528

27. ATP:acetate adenylyltransferase, EC 6.2.1.1
   H(+) + acetate + ATP <-> diphosphate(3-) + acetyl AMP  (intracellular)
   Genes: BAA13334_I01092 or BAA13334_II01449

28. acetyl adenylate:CoA acetyltransferase, EC 6.2.1.1
   H(+) + AMP + acetyl-CoA(4-) <-> CoA + acetyl AMP  (intracellular)
   Genes: BAA13334_I01092 or BAA13334_II01449

29. diphosphate:acetate phosphotransferase, EC 2.7.2.12
   acetyl phosphate(2-) + phosphate <-> diphosphate(3-) + acetate  (intracellular)
   Genes: BAA13334_II01528

30. Acetaldehyde:NADP+ oxidoreductase, EC 1.2.1.3, 1.2.1.4, 1.2.1.5
   H2O + NADP(+) + acetaldehyde <-> 2 H(+) + acetate + NADPH  (intracellular)
   Genes: BAA13334_I00128 or BAA13334_II00752

31. Acetate:CoA ligase (ADP-forming), EC 6.2.1.13
   CoA + acetate + ATP <-> acetyl-CoA(4-) + ADP + phosphate  (intracellular)
   Genes: BAA13334_I01092 or BAA13334_II01449

32. acetyl-CoA:3-methyl-2-oxobutanoate C-acetyltransferase (thioester-hydrolysing, carboxymethyl-forming), EC 2.3.3.13, 4.1.3.12
   H2O + acetyl-CoA(4-) + 3-methyl-2-oxobutanoate <-> H(+) + CoA + (2S)-2-isopropylmalate(2-)  (intracellular)
   Genes: BAA13334_I01464 or BAA13334_I02879

33. Acetyl-CoA:carbon-dioxide ligase (ADP-forming), EC 6.4.1.2
   H(+) + malonyl-CoA(5-) + ADP + phosphate <-> acetyl-CoA(4-) + ATP + bicarbonate  (intracellular)
   Genes: BAA13334_I00613 or BAA13334_I00744 or BAA13334_I02523 or BAA13334_I02526

34. Acetyl-CoA:formate C-acetyltransferase, EC 1.97.1.4, 2.3.1.54
   CoA + pyruvate <-> acetyl-CoA(4-) + formate  (intracellular)
   Genes: BAA13334_I00923 or BAA13334_I02170 or BAA13334_I02171 or BAA13334_I02173 or BAA13334_I02174 or BAA13334_II00014 or BAA13334_II00267 or BAA13334_II01340

35. enzyme N6-(dihydrolipoyl)lysine:NAD+ oxidoreductase, EC 1.8.1.4
   H(+) + NADH(2-) + Enzyme N6-(lipoyl)lysine <-> dihydrolipoylprotein + NAD(+)  (intracellular)
   Genes: BAA13334_I00923 or BAA13334_I02174 or BAA13334_II01340 or BAA13334_I00913 or BAA13334_I00915 or BAA13334_II00018 or BAA13334_II00266 or BAA13334_II01343 or BAA13334_II01344 or BAA13334_II01347 or BAA13334_I02170 or BAA13334_I02171 or BAA13334_I02173 or BAA13334_II00014 or BAA13334_II00267

36. (R)-Lactaldehyde:NAD+ oxidoreductase, EC 1.1.1.21, 1.1.1.78, 1.1.1.79
   H(+) + NADH(2-) + methylglyoxal <-> NAD(+) + (R)-lactaldehyde  (intracellular)
   Genes: BAA13334_I00467

37. (S)-Lactate:NAD+ oxidoreductase, EC 1.1.1.27
   H(+) + NADH(2-) + pyruvate <-> (S)-lactate + NAD(+)  (intracellular)
   Genes: BAA13334_II00727

38. oxaloacetate carboxy-lyase (pyruvate-forming), EC 1.1.1.38, 1.1.1.40, 4.1.1.-, 4.1.1.3
   H(+) + oxaloacetate <-> CO(2) + pyruvate  (intracellular)
   Genes: BAA13334_I01137

39. ATP:pyruvate,water phosphotransferase, EC 2.7.9.2
   H2O + pyruvate + ATP <-> 2 H(+) + AMP + phosphoenolpyruvate + phosphate  (intracellular)
   Genes: BAA13334_I01181

40. (S)-malate:NADP+ oxidoreductase, EC 1.1.1.299, 1.1.1.82
   H(+) + oxaloacetate + NADPH <-> NADP(+) + (S)-malate  (intracellular)
   Genes: BAA13334_I00906

41. Succinate:ubiquinone oxidoreductase, EC 1.3.5.1
   succinate(2-) + Ubiquinone <-> Ubiquinol + fumarate(2-)  (intracellular)
   Genes: BAA13334_I00946 or BAA13334_I00947 or BAA13334_I00949 or BAA13334_I00951